33871.0 (lanl/friendlyNets): Nicotinate and nicotinamide metabolism
Organism: Coriobacterium glomerans
13 reactions and 8 genes.
The model file names no subsystems; reactions are grouped by the subsystem or pathway that their identifiers have in BiGG, VMH, KEGG or MetaCyc, so a group may be only a fragment of its pathway.

1. N-Ribosylnicotinamide:orthophosphate ribosyltransferase, EC 2.4.2.1
   N-Ribosylnicotinamide + Phosphate <=> H+ + Nicotinamide + Ribose 1-phosphate  (cytosol)
   Genes: AEB06638.1 or AEB07133.1

2. Nicotinamide amidohydrolase, EC 3.5.1.19, 3.5.1.4
   Nicotinamide + H2O => Niacin + NH3  (cytosol)
   Genes: AEB06493.1

3. nicotinic acid mononucleotide pyrophosphorylase, EC 2.4.2.11, 6.3.4.21
   H2O + ATP + PRPP + Niacin => ADP + Phosphate + PPi + H+ + Nicotinate ribonucleotide  (cytosol)
   Genes: AEB06782.1

4. Nicotinate D-ribonucleotide phosphohydrolase, EC 3.1.3.5
   Nicotinate ribonucleotide + H2O => Nicotinate D-ribonucleoside + Phosphate  (cytosol)
   Genes: AEB06350.1

5. Nicotinate D-ribonucleoside:orthophosphate ribosyltransferase, EC 2.4.2.1
   Phosphate + Nicotinate D-ribonucleoside <=> H+ + Niacin + Ribose 1-phosphate  (cytosol)
   Genes: AEB06638.1 or AEB07133.1

6. Nicotinate D-ribonucleotide:diphosphate phosphoribosyltransferase, EC 2.4.2.11
   PPi + Nicotinate ribonucleotide <=> PRPP + Niacin  (cytosol)
   Genes: AEB06782.1

7. Nicotinate-nucleotide:pyrophosphate phosphoribosyltransferase (carboxylating), EC 2.4.2.19
   H+ + PRPP + Quinolinate => CO2 + PPi + Nicotinate ribonucleotide  (cytosol)

8. ATP:nicotinamide-nucleotide adenylyltransferase, EC 2.7.7.1, 2.7.7.18
   ATP + Nicotinate ribonucleotide <=> Deamido-NAD + PPi  (cytosol)
   Genes: AEB06977.1

9. deamido-NAD+:ammonia ligase (AMP-forming), EC 6.3.1.5, 6.3.5.1
   ATP + NH3 + Deamido-NAD => NAD + PPi + AMP + 2 H+  (cytosol)
   Genes: AEB06832.1

10. ATP:nicotinamide-nucleotide adenylyltransferase, EC 2.7.7.1, 2.7.7.18
   Nicotinamide ribonucleotide + ATP => NAD + PPi  (cytosol)
   Genes: AEB06977.1

11. ATP:NAD+ 2'-phosphotransferase, EC 2.7.1.23
   ATP + NAD => NADP + ADP + H+  (cytosol)
   Genes: AEB07098.1

12. L-aspartate:NAD+ oxidoreductase (deaminating), EC 1.4.1.21
   NAD + L-Aspartate => NADH + 2 H+ + Iminoaspartate  (cytosol)

13. glycerone phosphate:iminosuccinate alkyltransferase (cyclizing), EC 2.5.1.72
   Iminoaspartate + Glycerone-phosphate => 2 H2O + Phosphate + Quinolinate  (cytosol)